AGORA2 Staphylococcus aureus M0978: Glyoxylate and dicarboxylate metabolism
Organism: Staphylococcus aureus M0978
7 reactions and 9 genes.

1. Formate Dehydrogenase (FDH), EC 1.2.1.2
   Formate + Nicotinamide adenine dinucleotide → Carbon dioxide + Nicotinamide adenine dinucleotide - reduced  (cytosol)
   Genes: WUO_RS13685 or WUO_RS16260 or WUO_RS13545

2. Glycoaldehyde:CO2 ligase (GCALDL), EC 4.1.1.40
   Carbon dioxide + glycolaldehyde → proton + 3-hydroxypyruvate  (cytosol)

3. glu-L[c]:ferredoxin oxidoreductase (transaminating) (GLFRDO), EC 1.4.7.1
   Oxidized ferredoxin + 2 L-glutamate ⇌ 2-Oxoglutarate + Reduced ferredoxin + L-glutamine  (cytosol)
   Genes: WUO_RS14425

4. Glyoxylate Oxidase (GLXO1)
   glyoxylate + Water + Nicotinamide adenine dinucleotide → 2 proton + Nicotinamide adenine dinucleotide - reduced + oxalate(2-)  (cytosol)
   Genes: WUO_RS12770 or WUO_RS11875

5. Glycolate dehydrogenase (NAD) (GLYCLTDx), EC 1.1.1.26
   glyoxylate + proton + Nicotinamide adenine dinucleotide - reduced → glycolate + Nicotinamide adenine dinucleotide  (cytosol)
   Genes: (WUO_RS13660 or WUO_RS06465) and (WUO_RS06465 or WUO_RS13660)

6. Glycolate Dehydrogenase (NADP) (GLYCLTDy), EC 1.1.1.79
   glyoxylate + proton + Nicotinamide adenine dinucleotide phosphate - reduced → glycolate + Nicotinamide adenine dinucleotide phosphate  (cytosol)
   Genes: (WUO_RS13660 or WUO_RS06465) and (WUO_RS06465 or WUO_RS13660)

7. Phosphoglycolate Phosphatase (PGLYCP), EC 3.1.3.18
   2-phosphonatoglycolate(3-) + Water → glycolate + hydrogenphosphate  (cytosol)
   Genes: WUO_RS13740